Citric Acid Cycle in Eubacterium cellulosolvens 6
Subsystem of EMBL GEMs Eubacterium cellulosolvens 6, a genome-scale metabolic model of Eubacterium cellulosolvens 6. It holds 8 reactions and 6 genes.
The model file names no subsystems; reactions are grouped by the subsystem or pathway that their identifiers have in BiGG, VMH, KEGG or MetaCyc, so a group may be only a fragment of its pathway.

1. Fumarase (FUM), EC 4.2.1.2
   Fumarate + H2O <=> L-Malate  (cytosol)
   Genes: WP_004603363.1 and WP_004603364.1

2. Malate dehydrogenase (MDH), EC 1.1.1.37
   L-Malate + NAD+ <=> H+ + NADH + Oxaloacetate  (cytosol)
   Genes: WP_081483211.1

3. Citrate synthase (CS), EC 2.3.3.3
   Acetyl-CoA + H2O + Oxaloacetate => Citrate + CoA + H+  (cytosol)
   Genes: WP_004602449.1

4. Aconitase (ACONT), EC 4.2.1.3
   Citrate <=> Isocitrate  (cytosol)
   Genes: WP_004603317.1

5. Aconitase (half-reaction B, Isocitrate hydro-lyase) (ACONTb), EC 4.2.1.3
   Cis-Aconitate + H2O <=> Isocitrate  (cytosol)
   Genes: WP_004603317.1

6. Isocitrate dehydrogenase (NADP) (ICDHyr), EC 1.1.1.42
   Isocitrate + NADP+ <=> 2-Oxoglutarate + CO2 + NADPH  (cytosol)
   Genes: WP_044975847.1

7. Aconitase (half-reaction A, Citrate hydro-lyase) (ACONTa), EC 4.2.1.3
   Citrate <=> Cis-Aconitate + H2O  (cytosol)
   Genes: WP_004603317.1

8. Succinyl-CoA synthetase (ADP-forming) (SUCOAS), EC 6.2.1.5
   ATP + CoA + Succinate <=> ADP + Phosphate + Succinyl-CoA  (cytosol)

Genes: WP_004603317.1, WP_004602449.1, WP_004603363.1, WP_004603364.1, WP_044975847.1, WP_081483211.1